AGORA2 Pseudomonas putida LS46: CoA synthesis
Organism: Pseudomonas putida LS46
12 reactions and 12 genes.
Reactions are grouped by the subsystem they have in other AGORA2 strains.

1. 3-methyl-2-oxobutanoate hydroxymethyltransferase (MOHMT), EC 2.1.2.11
   3-methyl-2-oxobutanoate + H2O + 5,10-Methylenetetrahydrofolate -> 2-Dehydropantoate + 5,6,7,8-Tetrahydrofolate  (cytoplasm)
   Genes: 1193146.3.3745.peg

2. 2-dehydropantoate 2-reductase (DPR), EC 1.1.1.169
   2-Dehydropantoate + H+ + NADPH -> NADP+ + (R)-Pantoate  (cytoplasm)
   Genes: 1193146.3.1199.peg or 1193146.3.1763.peg or 1193146.3.2645.peg

3. pantothenate synthase (PANTS), EC 6.3.2.1
   beta-alanine + ATP + (R)-Pantoate -> AMP + H+ + (R)-Pantothenate + Diphosphate  (cytoplasm)
   Genes: 1193146.3.3744.peg

4. Pantothenate Kinase (PNTK), EC 2.7.1.33
   ATP + (R)-Pantothenate -> D-4-Phosphopantothenate + ADP + H+  (cytoplasm)
   Genes: 1193146.3.4733_9.peg

5. Phosphopantothenate-Cysteine Ligase (PPNCL3), EC 6.3.2.-, 6.3.2.5
   D-4-Phosphopantothenate + ATP + L-cysteine -> N-((R)-4-Phosphopantothenoyl)-L-cysteine + AMP + H+ + Diphosphate  (cytoplasm)
   Genes: PPUTLS46_RS17095

6. Phosphopantothenoylcysteine Decarboxylase (PPCDC), EC 4.1.1.36
   N-((R)-4-Phosphopantothenoyl)-L-cysteine + H+ -> CO2 + Pantetheine 4-phosphate  (cytoplasm)
   Genes: 1193146.3.3062.peg

7. Phosphopantetheine Adenylyltransferase (Ec 2.7.7.3) (PTPAT)
   ATP + H+ + Pantetheine 4-phosphate -> Dephospho-CoA + Diphosphate  (cytoplasm)
   Genes: 1193146.3.3287_15.peg

8. Dephospho Coenzyme A Kinase (DPCOAK), EC 2.7.1.24
   ATP + Dephospho-CoA -> ADP + CoA + H+  (cytoplasm)
   Genes: 1193146.3.4516_12.peg

9. ATP:Pantothenate 4-Phosphotransferase (r0578), EC 2.7.1.33
   ATP + pantetheine <-> ADP + H+ + Pantetheine 4-phosphate  (cytoplasm)
   Genes: 1193146.3.4733_9.peg

10. (R)-4-Phosphopantothenate:L-Cysteine Ligase Ec:6.3.2.5 (r0671)
   D-4-Phosphopantothenate + CTP + L-cysteine -> N-((R)-4-Phosphopantothenoyl)-L-cysteine + CMP + H+ + Diphosphate  (cytoplasm)
   Genes: 1193146.3.3062.peg

11. acyl-carrier protein synthase (ACPS1), EC 2.7.8.7
   apoprotein + CoA -> acyl carrier protein + H+ + adenosine 3,5-bismonophosphate(4-)  (cytoplasm)
   Genes: PPUTLS46_RS21525

12. [acyl-carrier-protein] phosphodiesterase (ACPpds), EC 3.1.4.14
   acyl carrier protein + H2O -> apoprotein + H+ + Pantetheine 4-phosphate  (cytoplasm)
   Genes: PPUTLS46_RS22810

Genes: PPUTLS46_RS21525, PPUTLS46_RS22810, 1193146.3.4516_12.peg, 1193146.3.1199.peg, 1193146.3.1763.peg, 1193146.3.2645.peg, 1193146.3.3745.peg, 1193146.3.3744.peg, 1193146.3.4733_9.peg, 1193146.3.3062.peg, PPUTLS46_RS17095, 1193146.3.3287_15.peg